B_wexlerae (DriesClose/Validation-PaRMMoSaHN): L-threonine degradation I
Organism: an organism or community that the file does not name
4 reactions and 6 genes.

1. L-serine ammonia-lyase (rxn00165_c0), EC 4.3.1.17, 4.2.1.13
   L-Serine -> Pyruvate + NH3  (cytosol)
   Genes: KMAKEL_13710 and KMAKEL_13715
   KEGG R00220, R00223; MetaNetX MNXR104339

2. propanoyl-CoA:phosphate propanoyltransferase (rxn00670_c0), EC 2.3.1.222
   Phosphate + Propionyl-CoA <-> CoA + Propionyl phosphate  (cytosol)
   Genes: KMAKEL_00480 or KMAKEL_02430
   KEGG R00921; MetaNetX MNXR102416

3. L-threonine ammonia-lyase (2-oxobutanoate-forming) (rxn00737_c0), EC 4.3.1.19, 4.2.1.16
   L-Threonine -> NH3 + 2-Oxobutyrate  (cytosol)
   Genes: KMAKEL_00405
   KEGG R00996; MetaNetX MNXR104714

4. ATP:branched-chain-fatty-acid 1-phosphotransferase (rxn02812_c0), EC 2.7.2.7, 2.7.2.1, 2.7.2.15, 2.7.2.14
   H+ + ATP + Isobutyrate <-> ADP + 2-Methylpropionyl phosphate  (cytosol)
   Genes: KMAKEL_00475
   KEGG R04002; MetaNetX MNXR108581